One subsystem of AGORA2 Stenotrophomonas maltophilia PML168, a genome-scale metabolic model of Stenotrophomonas maltophilia PML168, version 2.01: 128 reactions and 113 genes.

- ATP + H2O -> ADP + H+ + phosphate in the cytosol. Demand for ATP, Cytosolic, no gene assigned.
- -> DNA replication in the cytosol. DNA replication, encoded by (BN96_RS08685 or WP_019184050.1) and (BN96_RS18740 or BN96_RS14605 or WP_019185985.1) and BN96_RS05145 and BN96_RS08670 and (WP_019184070.1 or WP_019183434.1) and (BN96_RS10140 or WP_019184337.1) and BN96_RS10180 and BN96_RS04895 and unknown gene and (WP_019183580.1 or BN96_RS06125) and (BN96_RS16885 or BN96_RS08310) and BN96_RS10520 and BN96_RS02530 and BN96_RS10345 and (BN96_RS17250 or WP_019185702.1 or WP_019183721.1) and BN96_RS08675 and BN96_RS02525 and BN96_RS15345 and unknown gene and BN96_RS10165 and BN96_RS15455 and unknown gene and BN96_RS06075.
- -> Protein biosynthesis in the cytosol. Protein biosynthesis, encoded by BN96_RS19445 and BN96_RS01615 and BN96_RS07650 and BN96_RS03655 and BN96_RS01165 and BN96_RS19600 and BN96_RS05155 and unknown gene and BN96_RS10905 and BN96_RS01620 and BN96_RS10200 and BN96_RS16860 and BN96_RS11075 and BN96_RS19640 and BN96_RS02880 and unknown gene and BN96_RS05225 and BN96_RS16695 and BN96_RS16325 and BN96_RS15405 and BN96_RS01605 and BN96_RS19685 and BN96_RS19595 and BN96_RS19670 and BN96_RS10725 and BN96_RS19700 and BN96_RS01625 and BN96_RS19675 and BN96_RS19665 and unknown gene and BN96_RS11070 and BN96_RS19620 and BN96_RS10445 and BN96_RS08665 and BN96_RS19710 and (WP_019183587.1 or BN96_RS06160) and BN96_RS10210 and BN96_RS16855 and BN96_RS19590 and BN96_RS02300 and BN96_RS19630 and BN96_RS01560 and BN96_RS10195 and BN96_RS19650 and BN96_RS09955 and BN96_RS15240 and BN96_RS19690 and BN96_RS19435 and unknown gene and BN96_RS19705 and BN96_RS19615 and BN96_RS19660 and BN96_RS10920 and BN96_RS19610 and BN96_RS10190 and BN96_RS19655 and BN96_RS11045 and BN96_RS19635 and BN96_RS11060 and BN96_RS19440 and BN96_RS15245 and BN96_RS19555 and BN96_RS19645 and BN96_RS19720 and BN96_RS01630 and BN96_RS16700 and BN96_RS00860 and BN96_RS04745 and BN96_RS19465 and BN96_RS19460 and BN96_RS08150 and BN96_RS19605 and BN96_RS08060 and BN96_RS19625 and BN96_RS18720 and BN96_RS19680 and BN96_RS03205.
- -> RNA transcription in the cytosol. RNA transcription, encoded by unknown gene and BN96_RS20065 and unknown gene and (WP_019183450.1 or BN96_RS05470) and BN96_RS10910 and unknown genes and BN96_RS01540 and (WP_019183598.1 or BN96_RS06215) and BN96_RS19715 and unknown gene and BN96_RS19450 and BN96_RS19455.
Boundary reactions, cytosol, leaves the system: 2-(Hydroxymethyl)phenol; 4-Hydroxy-benzyl alcohol; 5-deoxyribose; 5-Methylthio-D-ribose; S-Adenosyl-4-methylthio-2-oxobutanoate; Biotin; 5-Deoxyadenosine; [ThiS protein].
Boundary reactions, extracellular space, both ways: 1,5-Diaminopentane; 2-Hydroxyphenylacetate; 7-Aminoclonazepam; chenodeoxycholate; Acetate; Acetoacetate; Acetaldehyde; N-acetyl-D-glucosamine; 2-Oxoglutarate; D-alanine; L-alanine; 7-Amino Nitrozepam; Arbutin; L-arginine; Arsenobetaine; (R)-3-hydroxybutyrate; N(alpha)-Benzyloxycarbonyl-L-leucine; Butyrate; benzoate; Benzamide; calcium(2+); Cob(I)alamin; Cadmium; cellobiose; Chloramphenicol; Choline; Cholate; Citrate; Chloride; Carbon dioxide; Co2+; Cu2+; Clonazepam; deoxycholic acid; glycochenodeoxycholate; 1,4-Dihydroxy-2-naphthoyl-CoA; Diacetyl; Ethanol; Fe2+; Fe3+; Folate; D-Fructose; Fumarate; D-Galactose; galactitol; D-Glucosamine; glycocholate; D-glucose; L-glutamate; Glycine; glycine betaine; Glycerol 3-phosphate; proton; Water; Hexadecanoate (n-C16:0); Hg2+; L-histidine; Hypoxanthine; potassium; D-lactate; L-lactate; Lactulose; Lactose; L-lysine; L-malate; Maltose; D-Mannose; methanol; D-Methionine; L-methionine; L-methionine-R-sulfoxide; L-Methionine Sulfoxide; magnesium; Mn2+; D-Mannitol; Menaquinone 8; Sodium; Nitrosochloramphenicol; Ammonium; Nitrazepam, Benzalin, Neozepam; O2; octadecanoate (n-C18:0); Ornithine; oxalate(2-); Lead; hydrogenphosphate; Pimelate; Propionate; Diphosphate; L-proline; Putrescine; Pyruvate; R406; R788 (Fostamatinib); Salicin; D-glucitol; D-serine; L-serine; sulfate; Spermidine; Succinate; Sucrose; Taurine; taurocholate; taurochenodeoxycholate; Taurodeoxycholic acid; Thiamin monophosphate; Toluene; Trehalose; tetradecanoate (n-C14:0); aldehydo-D-xylose; Zinc.
Boundary reactions, cytosol, both ways: Produced biomass; Peptidoglycan polymer (n-1 subunits); Sulfur; Thiocarboxy-[ThiS protein].

Genes: BN96_RS08685, WP_019184050.1, BN96_RS18740, BN96_RS14605, WP_019185985.1, BN96_RS05145, BN96_RS08670, WP_019184070.1, WP_019183434.1, BN96_RS10140, WP_019184337.1, BN96_RS10180, BN96_RS04895, WP_019183580.1, BN96_RS06125, BN96_RS16885, BN96_RS08310, BN96_RS10520, BN96_RS02530, BN96_RS10345, BN96_RS17250, WP_019185702.1, WP_019183721.1, BN96_RS08675, BN96_RS02525, BN96_RS15345, BN96_RS10165, BN96_RS15455, BN96_RS06075, BN96_RS19445, BN96_RS01615, BN96_RS07650, BN96_RS03655, BN96_RS01165, BN96_RS19600, BN96_RS05155, BN96_RS10905, BN96_RS01620, BN96_RS10200, BN96_RS16860, BN96_RS11075, BN96_RS19640, BN96_RS02880, BN96_RS05225, BN96_RS16695, BN96_RS16325, BN96_RS15405, BN96_RS01605, BN96_RS19685, BN96_RS19595, BN96_RS19670, BN96_RS10725, BN96_RS19700, BN96_RS01625, BN96_RS19675, BN96_RS19665, BN96_RS11070, BN96_RS19620, BN96_RS10445, BN96_RS08665, BN96_RS19710, WP_019183587.1, BN96_RS06160, BN96_RS10210, BN96_RS16855, BN96_RS19590, BN96_RS02300, BN96_RS19630, BN96_RS01560, BN96_RS10195, BN96_RS19650, BN96_RS09955, BN96_RS15240, BN96_RS19690, BN96_RS19435, BN96_RS19705, BN96_RS19615, BN96_RS19660, BN96_RS10920, BN96_RS19610, BN96_RS10190, BN96_RS19655, BN96_RS11045, BN96_RS19635, BN96_RS11060, BN96_RS19440, BN96_RS15245, BN96_RS19555, BN96_RS19645, BN96_RS19720, BN96_RS01630, BN96_RS16700, BN96_RS00860, BN96_RS04745, BN96_RS19465, BN96_RS19460, BN96_RS08150, BN96_RS19605, BN96_RS08060, BN96_RS19625, BN96_RS18720, BN96_RS19680, BN96_RS03205, BN96_RS20065, WP_019183450.1, BN96_RS05470, BN96_RS10910, BN96_RS01540, WP_019183598.1, BN96_RS06215, BN96_RS19715, BN96_RS19450, BN96_RS19455

Subsystem: Exchange/demand reaction